Citrobacter_youngae_Metacyc (JunGeng/Microbiota-D3): N10-formyl-tetrahydrofolate biosynthesis
Organism: Citrobacter youngae
9 reactions and 11 genes.

1. methenyltetrahydrofolate synthetase;5-formyltetrahydrofolate cycloligase;5,10-methenyltetrahydrofolate synthetase;5-formyltetrahydrofolate cyclo-ligase, EC 6.3.3.2
   ATP + N5-Formyl-THF-Glu-N => 5-10-METHENYL-THF-GLU-N + ADP + phosphate  (system)
   Genes: WP_124020897.1

2. NADP-dependent methylene tetrahydrofolate dehydrogenase;NADP+-dependent methylenetetrahydrofolate dehydrogenase;NADP-dependent methylenetetrahydrofolate dehydrogenase;5,10-methylenetetrahydrofolate:NADP+ oxidoreductase, EC 1.5.1.5
   (-)CH2H4folate + NADP+ <=> 5-10-METHENYL-THF-GLU-N + NADPH  (system)
   Genes: folD

3. methenyl tetrahydrofolate cyclohydrolase;methenyltetrahydrofolate cyclohydrolase;5,10-methenyltetrahydrofolate 5-hydrolase (decyclizing);5,10-methenyl-tetrahydropteroyl-[gamma-Glu] 5-hydrolase (decyclizing), EC 3.5.4.9
   5-10-METHENYL-THF-GLU-N + H2O <=> FORMYL-THF-GLU-N + H+  (system)
   Genes: folD

4. cob(I)alamin-dependent methionine synthase, EC 2.1.1.13
   5-METHYL-THF-GLU-N + L-homocysteine => L-methionine + H4PteGlun  (system)
   Genes: WP_124021095.1

5. serine hydroxymethyltransferase;5,10-methylenetetrahydrofolate:glycine hydroxymethyltransferase, EC 2.1.2.1
   L-serine + H4PteGlun <=> glycine + (-)CH2H4folate + H2O  (system)
   Genes: glyA

6. gcv system;glycine decarboxylase;glycine cleavage complex
   glycine + NAD+ + H4PteGlun <=> ammonium + CO2 + (-)CH2H4folate + NADH  (system)
   Genes: WP_101742751.1 or WP_124020893.1 or WP_124021864.1

7. 5,10-methylenetetrahydrofolate reductase;methylene tetrahydrofolate reductase, EC 1.5.1.20
   (-)CH2H4folate + NADH + H+ => 5-METHYL-THF-GLU-N + NAD+  (system)
   Genes: metF

8. dTMP synthase;thymidylate synthase;5,10-methylenetetrahydrofolate:dUMP C-methyltransferase, EC 2.1.1.45
   dUMP + (-)CH2H4folate => DIHYDROFOLATE-GLU-N + dTMP  (system)
   Genes: thyA

9. dihydrofolate reductase, EC 1.5.1.3
   DIHYDROFOLATE-GLU-N + NADPH + H+ => NADP+ + H4PteGlun  (system)
   Genes: folA or WP_061067866.1